Pathway: Sulfur relay system - Achromobacter xylosoxidans NH44784-1996
KEGG pathway axo04122
Organism: Achromobacter xylosoxidans NH44784-1996 (Prokaryotes > Bacteria > Betaproteobacteria > Achromobacter)
Derived from the reference map by orthology, which does not show that the pathway is active here.
Class: Genetic Information Processing > Folding, sorting and degradation

[Interactions and regulation (reference wiring, genes placed by orthology)]
NH44784_054781 [iscS] activates NH44784_002801 [TST].
NH44784_054781 [iscS] activates NH44784_037381 [tusA].
NH44784_033771 [moaD] binds NH44784_025851 [moeB].
NH44784_033771 [moaD] activates NH44784_033761 [MOCS2B].
NH44784_054781 [iscS] activates NH44784_025851 [moeB].

[Genes]
NH44784_054781: Cysteine desulfurase [K04487; EC 2.8.1.7]
NH44784_002801: Thiosulfate sulfurtransferase, rhodanese [K01011; EC 2.8.1.1, 2.8.1.2]
NH44784_037381: Molybdopterin biosynthesis MoeB protein [K04085; EC 2.8.1.-]
NH44784_001791: tRNA (5-methylaminomethyl-2-thiouridylate)-methyltransferase [K00566; EC 2.8.1.13]
NH44784_033761: Molybdenum cofactor biosynthesis protein MoaE [K03635; EC 2.8.1.12]
NH44784_033721: Molybdenum cofactor biosynthesis protein MoaA [K03639; EC 4.1.99.22]
NH44784_049221: Molybdenum cofactor biosynthesis protein MoaA [K03639; EC 4.1.99.22]
NH44784_033771: Molybdenum cofactor biosynthesis protein MoaD [K03636]
NH44784_025851: Sulfur carrier protein adenylyltransferase ThiF [K21029; EC 2.7.7.80]
NH44784_033781: Molybdenum cofactor biosynthesis protein MoaC [K03637; EC 4.6.1.17]
NH44784_034601: Molybdopterin biosynthesis Mog protein,molybdochelatase [K03831; EC 2.7.7.75]
NH44784_033751: Molybdenum cofactor biosynthesis protein MoaB [K03638; EC 2.7.7.75]
NH44784_028241: Sulfur carrier protein ThiS [K03154]
